Histidine Biosynthesis in Candidatus Blochmanniella floridana
Subsystem of Blochmannia_floridanus_SEED_model (yw595/SEED), a genome-scale metabolic model of Candidatus Blochmanniella floridana. It holds 9 reactions and 7 genes.

- 2-Oxoglutarate + L-histidinol-phosphate ⇌ L-Glutamate + imidazole acetol-phosphate in the cytosol. 5-Amino-2-oxopentanoate:2-oxoglutarate aminotransferase (EC 2.6.1.9), encoded by peg.437.
- H2O + L-histidinol-phosphate → Phosphate + H+ + L-Histidinol in the cytosol. L-Histidinol-phosphate phosphohydrolase (EC 3.1.3.15), encoded by peg.438.
- NAD + L-Histidinol ⇌ NADH + H+ + L-Histidinal in the cytosol. L-Histidinol:NAD+ oxidoreductase (EC 1.1.1.23), encoded by peg.436.
- H2O + NAD + L-Histidinal ⇌ NADH + 2 H+ + L-Histidine in the cytosol. L-Histidinal:NAD+ oxidoreductase (EC 1.1.1.23), encoded by peg.436.
- ATP + PRPP → PPi + Phosphoribosyl-ATP in the cytosol. 1-(5-Phospho-D-ribosyl)-ATP:pyrophosphate phosphoribosyl-transferase (EC 2.4.2.17), encoded by peg.435.
- H2O + Phosphoribosyl-ATP → PPi + Phosphoribosyl-AMP in the cytosol. Phosphoribosyl-ATP pyrophosphohydrolase (EC 3.6.1.31), encoded by peg.442.
- H2O + Phosphoribosyl-AMP ⇌ phosphoribosylformiminoaicar-phosphate in the cytosol. 1-(5-phospho-D-ribosyl)-AMP 1,6-hydrolase (EC 3.5.4.19), encoded by peg.442.
- L-Glutamine + phosphoribulosylformimino-AICAR-phosphate → L-Glutamate + H+ + D-erythro-imidazol-glycerol-phosphate + AICAR in the cytosol. Imidazole-glycerol-3-phosphate synthase (EC 2.4.2.-, 4.1.3.-, 4.3.2.10), encoded by peg.439 and peg.441.
- D-erythro-imidazol-glycerol-phosphate → H2O + imidazole acetol-phosphate in the cytosol. D-erythro-1-(Imidazol-4-yl)glycerol 3-phosphate hydro-lyase (EC 4.2.1.19), encoded by peg.438.

Genes: peg.437, peg.438, peg.436, peg.435, peg.442, peg.439, peg.441